Carbon fixation pathways in prokaryotes in Haemophilus parainfluenzae (strain T3T1)
Subsystem of Path2Models BMID000000141154, a genome-scale metabolic model of Haemophilus parainfluenzae (strain T3T1). It holds 22 reactions and 44 genes.
The model assigns no subsystems; reactions are grouped by the KEGG pathway of their KEGG reaction, so a group may be only a fragment of its pathway. Arrows are two-way because the pipeline did not curate directions.

reaction | equation | compartment | EC | gene rule | PMID
Succinate:CoA ligase (ADP-forming) | ADP + phosphate + succinyl-CoA(5-) ⇌ CoA + succinate(2-) + ATP | intracellular | 6.2.1.4, 6.2.1.5 | PARA_15290 or PARA_15300 | -
Succinate:(acceptor) oxidoreductase | H(+) + succinate(2-) + FAD ⇌ H(+) + FADH2 + fumarate(2-) | intracellular | 1.3.5.1, 1.3.99.1 | PARA_09550 or PARA_09560 or PARA_09570 or PARA_09580 | -
(S)-malate hydro-lyase (fumarate-forming) | H2O + fumarate(2-) ⇌ (S)-malate | intracellular | 4.2.1.2 | PARA_19800 or MetaCyc_GH07_2031_MONOMER | -
(S)-malate:NAD+ oxidoreductase | H(+) + NADH(2-) + oxaloacetate ⇌ NAD(+) + (S)-malate | intracellular | 1.1.1.299, 1.1.1.37, 1.1.1.38 | PARA_14070 or MetaCyc_GH07_1444_MONOMER | -
succinyl-CoA:malate CoA-transferase | succinyl-CoA(5-) + (S)-malate ⇌ (S)-malyl-CoA + succinate(2-) | intracellular | 2.8.3.- | PARA_15290 or PARA_15300 | -
5-methyltetrahydrofolate:NAD+ oxidoreductase | H(+) + NADH(2-) + (6R)-5,10-methylenetetrahydrofolate ⇌ 5-methyltetrahydrofolate(2-) + NAD(+) | intracellular | 1.5.1.20 | PARA_17000 or MetaCyc_GH07_1739_MONOMER | -
acetyl-CoA:phosphate acetyltransferase | CoA + acetyl phosphate(2-) ⇌ acetyl-CoA(4-) + phosphate | intracellular | 2.3.1.8 | PARA_17250 or MetaCyc_GH07_1764_MONOMER | -
Acetyl-CoA:carbon-dioxide ligase (ADP-forming) | H(+) + malonyl-CoA(5-) + ADP + phosphate ⇌ acetyl-CoA(4-) + ATP + bicarbonate | intracellular | 6.4.1.2 | PARA_08880 or PARA_08890 or PARA_10620 or PARA_18530 | -
Pyruvate:carbon-dioxide ligase (ADP-forming) | pyruvate + ATP + bicarbonate ⇌ H(+) + oxaloacetate + ADP + phosphate | intracellular | 6.4.1.1 | PARA_18700 or PARA_18710 or PARA_18720 | -
phosphate:oxaloacetate carboxy-lyase (adding phosphate;phosphoenolpyruvate-forming) | H(+) + oxaloacetate + phosphate ⇌ CO(2) + H2O + phosphoenolpyruvate | intracellular | 4.1.1.31 | PARA_17600 or PARA_03730 | -
pyruvate:ferredoxin 2-oxidoreductase (CoA-acetylating) | H(+) + CO(2) + reduced ferredoxin + acetyl-CoA(4-) ⇌ CoA + oxidized ferredoxin + pyruvate | intracellular | 1.2.7.-, 1.2.7.1 | PARA_03060 or PARA_19360 or PARA_19370 or PARA_19380 | -
2-oxoglutarate:ferredoxin oxidoreductase (decarboxylating) | 2 H(+) + CO(2) + 2 reduced ferredoxin + succinyl-CoA(5-) ⇌ CoA + 2 oxidized ferredoxin + 2-oxoglutarate | intracellular | 1.2.7.3 | PARA_15260 or PARA_15270 or PARA_19360 | -
ATP:pyruvate,water phosphotransferase | H2O + pyruvate + ATP ⇌ 2 H(+) + AMP + phosphoenolpyruvate + phosphate | intracellular | 2.7.9.2 | PARA_15110 | -
formate:NADP+ oxidoreductase | formate + NADP(+) ⇌ CO(2) + NADPH | intracellular | 1.2.1.2, 1.2.1.43 | PARA_13680 or PARA_13690 or PARA_17740 or PARA_17750 | -
Acetate:CoA ligase (AMP-forming) | diphosphate(3-) + AMP + acetyl-CoA(4-) ⇌ CoA + acetate + ATP | intracellular | 6.2.1.1 | MetaCyc_GH07_1766_MONOMER | -
ATP:acetate phosphotransferase | acetyl phosphate(2-) + ADP ⇌ acetate + ATP | intracellular | 2.7.2.1, 2.7.2.15 | PARA_17240 or MetaCyc_GH07_1763_MONOMER | -
3-oxopropanoate:NADP+ oxidoreductase (CoA-malonylating) | H(+) + malonyl-CoA(5-) + NADPH ⇌ CoA + 3-oxopropanoate + NADP(+) | intracellular | 1.2.1.-, 1.2.1.18, 1.2.1.75 | PARA_09440 | -
3-hydroxypropionate:NADP+ oxidoreductase | H(+) + 3-oxopropanoate + NADPH ⇌ NADP(+) + 3-hydroxypropanoate | intracellular | 1.1.1.-, 1.1.1.298 | PARA_16920 | -
5,10-methylenetetrahydrofolate:NADP+ oxidoreductase | (6R)-5,10-methylenetetrahydrofolate + NADP(+) ⇌ (6R)-5,10-methenyltetrahydrofolate + NADPH | intracellular | 1.5.1.5 | PARA_09320 or MetaCyc_GH07_955_MONOMER | -
5,10-Methenyltetrahydrofolate 5-hydrolase (decyclizing) | H2O + (6R)-5,10-methenyltetrahydrofolate ⇌ H(+) + 10-formyltetrahydrofolate(2-) | intracellular | 3.5.4.9, 6.3.4.3 | PARA_09320 or MetaCyc_GH07_955_MONOMER | -
Formate:tetrahydrofolate ligase (ADP-forming) | ATP + formate + (6S)-5,6,7,8-tetrahydrofolate ⇌ 10-formyltetrahydrofolate(2-) + ADP + phosphate | intracellular | 3.5.4.9, 6.3.4.3 | PARA_01660 or PARA_06080 or PARA_10540 or MetaCyc_GH07_955_MONOMER | -
citrate hydro-lyase (cis-aconitate-forming) | H2O + cis-aconitate(3-) ⇌ citrate | intracellular | 4.2.1.3, 4.2.1.4 | - | -

Genes: PARA_15290, PARA_15300, PARA_19800, MetaCyc_GH07_2031_MONOMER, PARA_14070, MetaCyc_GH07_1444_MONOMER, PARA_16920, PARA_17250, MetaCyc_GH07_1764_MONOMER, PARA_17240, MetaCyc_GH07_1763_MONOMER, PARA_17600, PARA_03730, PARA_08880, PARA_08890, PARA_10620, PARA_18530, PARA_09440, PARA_09550, PARA_09560, PARA_09570, PARA_09580, PARA_17000, MetaCyc_GH07_1739_MONOMER, PARA_09320, MetaCyc_GH07_955_MONOMER, PARA_01660, PARA_06080, PARA_10540, PARA_03060, PARA_19360, PARA_19370, PARA_19380, PARA_18700, PARA_18710, PARA_18720, PARA_15110, PARA_15260, PARA_15270, PARA_13680, PARA_13690, PARA_17740, PARA_17750, MetaCyc_GH07_1766_MONOMER